Pathway: Metabolic pathways - Bacillus stercoris (part 1 of 8)
KEGG pathway bstr01100
Organism: Bacillus stercoris (Prokaryotes > Bacteria > Bacilli > Bacillus)
Genes are placed on KEGG's reference pathway by orthology. The organism may not use every step.
Class: Pathway map

[Fatty acid biosynthesis, elongation (module M00083, complete in this genome)]
(1) Acetyl-[acyl-carrier protein] + Malonyl-[acyl-carrier protein] <=> Acetoacetyl-[acp]. Acetyl-[acyl-carrier protein] + Malonyl-[acyl-carrier protein] <=> Acetoacetyl-[acp] + CO2 + Acyl-carrier protein (R04355, EC 2.3.1.179). Catalysed by 3-oxoacyl-[acyl-carrier-protein] synthase II: fabF (QI003_06115).
(2) Acetoacetyl-[acp] <=> (3R)-3-Hydroxybutanoyl-[acyl-carrier protein]. (3R)-3-Hydroxybutanoyl-[acyl-carrier protein] + NADP+ <=> Acetoacetyl-[acp] + NADPH + H+ (R04533, EC 1.1.1.100). Catalysed by 3-oxoacyl-[acyl-carrier protein] reductase: yjdA (QI003_06460), fabG (QI003_08555), efpI (QI003_09035), fabG (QI003_11980), efpI (QI003_12460), ytkK (QI003_17910), QI003_19925, yvaG (QI003_20285).
(3) (3R)-3-Hydroxybutanoyl-[acyl-carrier protein] <=> But-2-enoyl-[acyl-carrier protein]. (3R)-3-Hydroxybutanoyl-[acyl-carrier protein] <=> But-2-enoyl-[acyl-carrier protein] + H2O (R04428, EC 4.2.1.59). Catalysed by 3-hydroxyacyl-[acyl-carrier-protein] dehydratase: fabZ (QI003_21670).
(4) But-2-enoyl-[acyl-carrier protein] <=> Butyryl-[acp]. Butyryl-[acp] + NAD+ <=> But-2-enoyl-[acyl-carrier protein] + NADH + H+ (R04429, EC 1.3.1.9). Catalysed by enoyl-[acyl-carrier protein] reductase I: fabI (QI003_06315). Alternatively: Butyryl-[acp] + NADP+ <=> But-2-enoyl-[acyl-carrier protein] + NADPH + H+ (R04430, EC 1.3.1.10, 1.3.1.104). Catalysed by enoyl-[acyl-carrier protein] reductase I: fabI; enoyl-[acyl-carrier protein] reductase III: fabL (QI003_04650).
(5) Butyryl-[acp] + Malonyl-[acyl-carrier protein] <=> 3-Oxohexanoyl-[acp]. Butyryl-[acp] + Malonyl-[acyl-carrier protein] <=> 3-Oxohexanoyl-[acp] + CO2 + Acyl-carrier protein (R04952, EC 2.3.1.179). Catalysed by 3-oxoacyl-[acyl-carrier-protein] synthase II: fabF.
(6) 3-Oxohexanoyl-[acp] <=> (3R)-3-Hydroxyhexanoyl-[acyl-carrier protein]. (3R)-3-Hydroxyhexanoyl-[acyl-carrier protein] + NADP+ <=> 3-Oxohexanoyl-[acp] + NADPH + H+ (R04953, EC 1.1.1.100). Catalysed by 3-oxoacyl-[acyl-carrier protein] reductase: yjdA, fabG, efpI, ytkK, QI003_19925, yvaG.
(7) (3R)-3-Hydroxyhexanoyl-[acyl-carrier protein] <=> trans-Hex-2-enoyl-[acp]. (3R)-3-Hydroxyhexanoyl-[acyl-carrier protein] <=> trans-Hex-2-enoyl-[acp] + H2O (R04954, EC 4.2.1.59). Catalysed by 3-hydroxyacyl-[acyl-carrier-protein] dehydratase: fabZ.
(8) trans-Hex-2-enoyl-[acp] <=> Hexanoyl-[acp]. Hexanoyl-[acp] + NAD+ <=> trans-Hex-2-enoyl-[acp] + NADH + H+ (R04955, EC 1.3.1.9). Catalysed by enoyl-[acyl-carrier protein] reductase I: fabI. Alternatively: Hexanoyl-[acp] + NADP+ <=> trans-Hex-2-enoyl-[acp] + NADPH + H+ (R04956, EC 1.3.1.10, 1.3.1.104). Catalysed by enoyl-[acyl-carrier protein] reductase I: fabI; enoyl-[acyl-carrier protein] reductase III: fabL.
(9) Hexanoyl-[acp] + Malonyl-[acyl-carrier protein] <=> 3-Oxooctanoyl-[acp]. Hexanoyl-[acp] + Malonyl-[acyl-carrier protein] <=> 3-Oxooctanoyl-[acp] + CO2 + Acyl-carrier protein (R04957, EC 2.3.1.179). Catalysed by 3-oxoacyl-[acyl-carrier-protein] synthase II: fabF.
(10) 3-Oxooctanoyl-[acp] <=> (3R)-3-Hydroxyoctanoyl-[acyl-carrier protein]. (3R)-3-Hydroxyoctanoyl-[acyl-carrier protein] + NADP+ <=> 3-Oxooctanoyl-[acp] + NADPH + H+ (R04536, EC 1.1.1.100). Catalysed by 3-oxoacyl-[acyl-carrier protein] reductase: yjdA, fabG, efpI, ytkK, QI003_19925, yvaG.
(11) (3R)-3-Hydroxyoctanoyl-[acyl-carrier protein] <=> trans-Oct-2-enoyl-[acp]. (3R)-3-Hydroxyoctanoyl-[acyl-carrier protein] <=> trans-Oct-2-enoyl-[acp] + H2O (R04537, EC 4.2.1.59). Catalysed by 3-hydroxyacyl-[acyl-carrier-protein] dehydratase: fabZ.
(12) trans-Oct-2-enoyl-[acp] <=> Octanoyl-[acp]. Octanoyl-[acp] + NAD+ <=> trans-Oct-2-enoyl-[acp] + NADH + H+ (R04958, EC 1.3.1.9). Catalysed by enoyl-[acyl-carrier protein] reductase I: fabI. Alternatively: Octanoyl-[acp] + NADP+ <=> trans-Oct-2-enoyl-[acp] + NADPH + H+ (R04959, EC 1.3.1.10, 1.3.1.104). Catalysed by enoyl-[acyl-carrier protein] reductase I: fabI; enoyl-[acyl-carrier protein] reductase III: fabL.
(13) Octanoyl-[acp] + Malonyl-[acyl-carrier protein] <=> 3-Oxodecanoyl-[acp]. Octanoyl-[acp] + Malonyl-[acyl-carrier protein] <=> 3-Oxodecanoyl-[acp] + CO2 + Acyl-carrier protein (R04960, EC 2.3.1.179). Catalysed by 3-oxoacyl-[acyl-carrier-protein] synthase II: fabF.
(14) 3-Oxodecanoyl-[acp] <=> (3R)-3-Hydroxydecanoyl-[acyl-carrier protein]. (3R)-3-Hydroxydecanoyl-[acyl-carrier protein] + NADP+ <=> 3-Oxodecanoyl-[acp] + NADPH (R04534, EC 1.1.1.100). Catalysed by 3-oxoacyl-[acyl-carrier protein] reductase: yjdA, fabG, efpI, ytkK, QI003_19925, yvaG.
(15) (3R)-3-Hydroxydecanoyl-[acyl-carrier protein] <=> trans-Dec-2-enoyl-[acp]. (3R)-3-Hydroxydecanoyl-[acyl-carrier protein] <=> trans-Dec-2-enoyl-[acp] + H2O (R04535, EC 4.2.1.59). Catalysed by 3-hydroxyacyl-[acyl-carrier-protein] dehydratase: fabZ.
(16) trans-Dec-2-enoyl-[acp] <=> Decanoyl-[acp]. Decanoyl-[acp] + NAD+ <=> trans-Dec-2-enoyl-[acp] + NADH + H+ (R04961, EC 1.3.1.9). Catalysed by enoyl-[acyl-carrier protein] reductase I: fabI. Alternatively: Decanoyl-[acp] + NADP+ <=> trans-Dec-2-enoyl-[acp] + NADPH + H+ (R04962, EC 1.3.1.10, 1.3.1.104). Catalysed by enoyl-[acyl-carrier protein] reductase I: fabI; enoyl-[acyl-carrier protein] reductase III: fabL.
(17) Decanoyl-[acp] + Malonyl-[acyl-carrier protein] <=> 3-Oxododecanoyl-[acp]. Decanoyl-[acp] + Malonyl-[acyl-carrier protein] <=> 3-Oxododecanoyl-[acp] + CO2 + Acyl-carrier protein (R04963, EC 2.3.1.179). Catalysed by 3-oxoacyl-[acyl-carrier-protein] synthase II: fabF.
(18) 3-Oxododecanoyl-[acp] <=> (3R)-3-Hydroxydodecanoyl-[acyl-carrier protein]. (3R)-3-Hydroxydodecanoyl-[acyl-carrier protein] + NADP+ <=> 3-Oxododecanoyl-[acp] + NADPH + H+ (R04964, EC 1.1.1.100). Catalysed by 3-oxoacyl-[acyl-carrier protein] reductase: yjdA, fabG, efpI, ytkK, QI003_19925, yvaG.
(19) (3R)-3-Hydroxydodecanoyl-[acyl-carrier protein] <=> trans-Dodec-2-enoyl-[acp]. (3R)-3-Hydroxydodecanoyl-[acyl-carrier protein] <=> trans-Dodec-2-enoyl-[acp] + H2O (R04965, EC 4.2.1.59). Catalysed by 3-hydroxyacyl-[acyl-carrier-protein] dehydratase: fabZ.
(20) trans-Dodec-2-enoyl-[acp] <=> Dodecanoyl-[acyl-carrier protein]. Dodecanoyl-[acyl-carrier protein] + NAD+ <=> trans-Dodec-2-enoyl-[acp] + NADH + H+ (R04724, EC 1.3.1.9). Catalysed by enoyl-[acyl-carrier protein] reductase I: fabI. Alternatively: Dodecanoyl-[acyl-carrier protein] + NADP+ <=> trans-Dodec-2-enoyl-[acp] + NADPH + H+ (R04725, EC 1.3.1.10, 1.3.1.104). Catalysed by enoyl-[acyl-carrier protein] reductase I: fabI; enoyl-[acyl-carrier protein] reductase III: fabL.
(21) Dodecanoyl-[acyl-carrier protein] + Malonyl-[acyl-carrier protein] <=> 3-Oxotetradecanoyl-[acp]. Dodecanoyl-[acyl-carrier protein] + Malonyl-[acyl-carrier protein] <=> 3-Oxotetradecanoyl-[acp] + CO2 + Acyl-carrier protein (R04726, EC 2.3.1.179). Catalysed by 3-oxoacyl-[acyl-carrier-protein] synthase II: fabF.
(22) 3-Oxotetradecanoyl-[acp] <=> (3R)-3-Hydroxytetradecanoyl-[acyl-carrier protein]. (3R)-3-Hydroxytetradecanoyl-[acyl-carrier protein] + NADP+ <=> 3-Oxotetradecanoyl-[acp] + NADPH + H+ (R04566, EC 1.1.1.100). Catalysed by 3-oxoacyl-[acyl-carrier protein] reductase: yjdA, fabG, efpI, ytkK, QI003_19925, yvaG.
(23) (3R)-3-Hydroxytetradecanoyl-[acyl-carrier protein] <=> trans-Tetradec-2-enoyl-[acp]. (3R)-3-Hydroxytetradecanoyl-[acyl-carrier protein] <=> trans-Tetradec-2-enoyl-[acp] + H2O (R04568, EC 4.2.1.59). Catalysed by 3-hydroxyacyl-[acyl-carrier-protein] dehydratase: fabZ.
(24) trans-Tetradec-2-enoyl-[acp] <=> Tetradecanoyl-[acp]. Tetradecanoyl-[acp] + NAD+ <=> trans-Tetradec-2-enoyl-[acp] + NADH + H+ (R04966, EC 1.3.1.9). Catalysed by enoyl-[acyl-carrier protein] reductase I: fabI. Alternatively: Tetradecanoyl-[acp] + NADP+ <=> trans-Tetradec-2-enoyl-[acp] + NADPH + H+ (R04967, EC 1.3.1.10, 1.3.1.104). Catalysed by enoyl-[acyl-carrier protein] reductase I: fabI; enoyl-[acyl-carrier protein] reductase III: fabL.
(25) Tetradecanoyl-[acp] + Malonyl-[acyl-carrier protein] <=> 3-Oxohexadecanoyl-[acp]. Tetradecanoyl-[acp] + Malonyl-[acyl-carrier protein] <=> 3-Oxohexadecanoyl-[acp] + CO2 + Acyl-carrier protein (R04968, EC 2.3.1.179). Catalysed by 3-oxoacyl-[acyl-carrier-protein] synthase II: fabF.
(26) 3-Oxohexadecanoyl-[acp] <=> (3R)-3-Hydroxypalmitoyl-[acyl-carrier protein]. (3R)-3-Hydroxypalmitoyl-[acyl-carrier protein] + NADP+ <=> 3-Oxohexadecanoyl-[acp] + NADPH + H+ (R04543, EC 1.1.1.100). Catalysed by 3-oxoacyl-[acyl-carrier protein] reductase: yjdA, fabG, efpI, ytkK, QI003_19925, yvaG.
(27) (3R)-3-Hydroxypalmitoyl-[acyl-carrier protein] <=> trans-Hexadec-2-enoyl-[acp]. (3R)-3-Hydroxypalmitoyl-[acyl-carrier protein] <=> trans-Hexadec-2-enoyl-[acp] + H2O (R04544, EC 4.2.1.59). Catalysed by 3-hydroxyacyl-[acyl-carrier-protein] dehydratase: fabZ.
(28) trans-Hexadec-2-enoyl-[acp] <=> Hexadecanoyl-[acp]. Hexadecanoyl-[acp] + NAD+ <=> trans-Hexadec-2-enoyl-[acp] + NADH + H+ (R04969, EC 1.3.1.9). Catalysed by enoyl-[acyl-carrier protein] reductase I: fabI. Alternatively: Hexadecanoyl-[acp] + NADP+ <=> trans-Hexadec-2-enoyl-[acp] + NADPH + H+ (R04970, EC 1.3.1.10, 1.3.1.104). Catalysed by enoyl-[acyl-carrier protein] reductase I: fabI; enoyl-[acyl-carrier protein] reductase III: fabL.

[Tetrahydrofolate biosynthesis, GTP => THF (module M00126, complete in this genome)]
(1) GTP <=> Formamidopyrimidine nucleoside triphosphate. GTP + H2O <=> Formamidopyrimidine nucleoside triphosphate (R00428, EC 3.5.4.16). Catalysed by GTP cyclohydrolase IA: folE (QI003_11310), folE (QI003_14740); GTP cyclohydrolase IB: folE2 (QI003_01905).
(2) Formamidopyrimidine nucleoside triphosphate <=> 2,5-Diaminopyrimidine nucleoside triphosphate. Formamidopyrimidine nucleoside triphosphate + H2O <=> 2,5-Diaminopyrimidine nucleoside triphosphate + Formate (R05046, EC 3.5.4.16). Catalysed by GTP cyclohydrolase IA: folE; GTP cyclohydrolase IB: folE2.
(3) 2,5-Diaminopyrimidine nucleoside triphosphate <=> 2,5-Diamino-6-(5'-triphosphoryl-3',4'-trihydroxy-2'-oxopentyl)-amino-4-oxopyrimidine (R05048, EC 3.5.4.16). Catalysed by GTP cyclohydrolase IA: folE; GTP cyclohydrolase IB: folE2.
(4) 2,5-Diamino-6-(5'-triphosphoryl-3',4'-trihydroxy-2'-oxopentyl)-amino-4-oxopyrimidine <=> 7,8-Dihydroneopterin 3'-triphosphate. 7,8-Dihydroneopterin 3'-triphosphate + H2O <=> 2,5-Diamino-6-(5'-triphosphoryl-3',4'-trihydroxy-2'-oxopentyl)-amino-4-oxopyrimidine (R04639, EC 3.5.4.16). Catalysed by GTP cyclohydrolase IA: folE; GTP cyclohydrolase IB: folE2.
(5) 7,8-Dihydroneopterin 3'-triphosphate <=> Dihydroneopterin phosphate. Reaction R04638. No gene is listed for this step.
(6) Dihydroneopterin phosphate <=> 7,8-Dihydroneopterin. Reaction R04621. No gene is listed for this step.
- Alternative to steps 5-6: 7,8-Dihydroneopterin 3'-triphosphate <=> 7,8-Dihydroneopterin. 7,8-Dihydroneopterin 3'-triphosphate + 3 H2O <=> 7,8-Dihydroneopterin + 3 Orthophosphate (R04620, EC 3.1.3.1). Catalysed by alkaline phosphatase: phoB (QI003_03170), QI003_03715, phoA (QI003_05150); alkaline phosphatase D: phoD (QI003_01540).
(7) 7,8-Dihydroneopterin <=> 6-(Hydroxymethyl)-7,8-dihydropterin. 7,8-Dihydroneopterin <=> Glycolaldehyde + 6-(Hydroxymethyl)-7,8-dihydropterin (R03504, EC 4.1.2.25). Catalysed by 7,8-dihydroneopterin aldolase/epimerase/oxygenase: folB (QI003_00460).
(8) 6-(Hydroxymethyl)-7,8-dihydropterin <=> 6-Hydroxymethyl-7,8-dihydropterin diphosphate. ATP + 6-(Hydroxymethyl)-7,8-dihydropterin <=> AMP + 6-Hydroxymethyl-7,8-dihydropterin diphosphate (R03503, EC 2.7.6.3). Catalysed by 2-amino-4-hydroxy-6-hydroxymethyldihydropteridine diphosphokinase: folK (QI003_00465).
(9) From the product of step 7: 6-(Hydroxymethyl)-7,8-dihydropterin <=> Dihydropteroate. 6-(Hydroxymethyl)-7,8-dihydropterin + 4-Aminobenzoate <=> Dihydropteroate + H2O (R03066, EC 2.5.1.15). Catalysed by dihydropteroate synthase: folP (QI003_00455).
(10) From the product of step 8: 6-Hydroxymethyl-7,8-dihydropterin diphosphate <=> Dihydropteroate. 6-Hydroxymethyl-7,8-dihydropterin diphosphate + 4-Aminobenzoate <=> Diphosphate + Dihydropteroate (R03067, EC 2.5.1.15). Catalysed by dihydropteroate synthase: folP.
(11) Dihydropteroate <=> Dihydrofolate. ATP + Dihydropteroate + L-Glutamate <=> ADP + Orthophosphate + Dihydrofolate (R02237, EC 6.3.2.12, 6.3.2.17). Catalysed by dihydrofolate synthase / folylpolyglutamate synthase: folC (QI003_17210).
(12) Dihydrofolate <=> Tetrahydrofolate. Tetrahydrofolate + NAD+ <=> Dihydrofolate + NADH + H+ (R00936, EC 1.5.1.3). Catalysed by dihydrofolate reductase: dfrA (QI003_10800), dfrA (QI003_14230). Alternatively: Tetrahydrofolate + NADP+ <=> Dihydrofolate + NADPH + H+ (R00939, EC 1.5.1.3). Catalysed by dihydrofolate reductase: dfrA.

[De novo purine biosynthesis, PRPP + glutamine => IMP (module M00048, complete in this genome)]
(1) 5-Phospho-alpha-D-ribose 1-diphosphate + L-Glutamine <=> 5-Phosphoribosylamine. 5-Phosphoribosylamine + Diphosphate + L-Glutamate <=> L-Glutamine + 5-Phospho-alpha-D-ribose 1-diphosphate + H2O (R01072, EC 2.4.2.14). Catalysed by amidophosphoribosyltransferase: purF (QI003_03560).
(2) 5-Phosphoribosylamine <=> 5'-Phosphoribosylglycinamide. ATP + 5-Phosphoribosylamine + Glycine <=> ADP + Orthophosphate + 5'-Phosphoribosylglycinamide (R04144, EC 6.3.4.13). Catalysed by phosphoribosylamine---glycine ligase: purD (QI003_03580).
(3) 5'-Phosphoribosylglycinamide <=> 5'-Phosphoribosyl-N-formylglycinamide. 10-Formyltetrahydrofolate + 5'-Phosphoribosylglycinamide <=> Tetrahydrofolate + 5'-Phosphoribosyl-N-formylglycinamide (R04325, EC 2.1.2.2). Catalysed by phosphoribosylglycinamide formyltransferase 1: purN (QI003_03570). Alternatively: Formate + ATP + 5'-Phosphoribosylglycinamide <=> ADP + Orthophosphate + 5'-Phosphoribosyl-N-formylglycinamide (R06974, EC 6.3.1.21). Catalysed by phosphoribosylglycinamide formyltransferase 2: purT (QI003_01335).
(4) 5'-Phosphoribosyl-N-formylglycinamide <=> 2-(Formamido)-N1-(5'-phosphoribosyl)acetamidine. ATP + 5'-Phosphoribosyl-N-formylglycinamide + L-Glutamine + H2O <=> ADP + Orthophosphate + 2-(Formamido)-N1-(5'-phosphoribosyl)acetamidine + L-Glutamate (R04463, EC 6.3.5.3). Catalysed by phosphoribosylformylglycinamidine synthase subunit PurS: purS (QI003_03545); phosphoribosylformylglycinamidine synthase subunit PurQ / glutaminase: purQ (QI003_03550); phosphoribosylformylglycinamidine synthase subunit PurL: purL (QI003_03555).
(5) 2-(Formamido)-N1-(5'-phosphoribosyl)acetamidine <=> Aminoimidazole ribotide. ATP + 2-(Formamido)-N1-(5'-phosphoribosyl)acetamidine <=> ADP + Orthophosphate + Aminoimidazole ribotide (R04208, EC 6.3.3.1). Catalysed by phosphoribosylformylglycinamidine cyclo-ligase: purM (QI003_03565).
(6) Aminoimidazole ribotide <=> 5-Carboxyamino-1-(5-phospho-D-ribosyl)imidazole. ATP + Aminoimidazole ribotide + HCO3- <=> ADP + Orthophosphate + 5-Carboxyamino-1-(5-phospho-D-ribosyl)imidazole (R07404, EC 6.3.4.18). Catalysed by 5-(carboxyamino)imidazole ribonucleotide synthase: purK (QI003_03530).
(7) 5-Carboxyamino-1-(5-phospho-D-ribosyl)imidazole <=> 1-(5-Phospho-D-ribosyl)-5-amino-4-imidazolecarboxylate (R07405, EC 5.4.99.18). Catalysed by 5-(carboxyamino)imidazole ribonucleotide mutase: purE (QI003_03525).
(8) 1-(5-Phospho-D-ribosyl)-5-amino-4-imidazolecarboxylate <=> 1-(5'-Phosphoribosyl)-5-amino-4-(N-succinocarboxamide)-imidazole. ATP + 1-(5-Phospho-D-ribosyl)-5-amino-4-imidazolecarboxylate + L-Aspartate <=> ADP + Orthophosphate + 1-(5'-Phosphoribosyl)-5-amino-4-(N-succinocarboxamide)-imidazole (R04591, EC 6.3.2.6). Catalysed by phosphoribosylaminoimidazole-succinocarboxamide synthase: purC (QI003_03540).
(9) 1-(5'-Phosphoribosyl)-5-amino-4-(N-succinocarboxamide)-imidazole <=> 1-(5'-Phosphoribosyl)-5-amino-4-imidazolecarboxamide. 1-(5'-Phosphoribosyl)-5-amino-4-(N-succinocarboxamide)-imidazole <=> Fumarate + 1-(5'-Phosphoribosyl)-5-amino-4-imidazolecarboxamide (R04559, EC 4.3.2.2). Catalysed by adenylosuccinate lyase: purB (QI003_03535).
(10) 1-(5'-Phosphoribosyl)-5-amino-4-imidazolecarboxamide <=> 1-(5'-Phosphoribosyl)-5-formamido-4-imidazolecarboxamide. 10-Formyltetrahydrofolate + 1-(5'-Phosphoribosyl)-5-amino-4-imidazolecarboxamide <=> Tetrahydrofolate + 1-(5'-Phosphoribosyl)-5-formamido-4-imidazolecarboxamide (R04560, EC 2.1.2.3). Catalysed by phosphoribosylaminoimidazolecarboxamide formyltransferase / IMP cyclohydrolase: purH (QI003_03575).
(11) 1-(5'-Phosphoribosyl)-5-formamido-4-imidazolecarboxamide <=> IMP. IMP + H2O <=> 1-(5'-Phosphoribosyl)-5-formamido-4-imidazolecarboxamide (R01127, EC 3.5.4.10). Catalysed by phosphoribosylaminoimidazolecarboxamide formyltransferase / IMP cyclohydrolase: purH.

[Pentose phosphate pathway (Pentose phosphate cycle) (module M00004, complete in this genome)]
(1) beta-D-Glucose 6-phosphate <=> D-Glucono-1,5-lactone 6-phosphate. beta-D-Glucose 6-phosphate + NADP+ <=> D-Glucono-1,5-lactone 6-phosphate + NADPH + H+ (R02736, EC 1.1.1.363, 1.1.1.49). Catalysed by glucose-6-phosphate 1-dehydrogenase: zwf (QI003_15295). Alternatively: beta-D-Glucose 6-phosphate + NAD+ <=> D-Glucono-1,5-lactone 6-phosphate + NADH + H+ (R10907, EC 1.1.1.363). Catalysed by glucose-6-phosphate 1-dehydrogenase: zwf.
(2) D-Glucono-1,5-lactone 6-phosphate <=> 6-Phospho-D-gluconate. D-Glucono-1,5-lactone 6-phosphate + H2O <=> 6-Phospho-D-gluconate (R02035, EC 3.1.1.31). Catalysed by 6-phosphogluconolactonase: pgl (QI003_07030).
(3) 6-Phospho-D-gluconate <=> D-Ribulose 5-phosphate. 6-Phospho-D-gluconate + NADP+ <=> D-Ribulose 5-phosphate + CO2 + NADPH + H+ (R01528, EC 1.1.1.44). Catalysed by 6-phosphogluconate dehydrogenase: gndA (QI003_15300), gnd (QI003_23635). Alternatively: 6-Phospho-D-gluconate + NAD+ <=> D-Ribulose 5-phosphate + CO2 + NADH + H+ (R10221, EC 1.1.1.343). Catalysed by 6-phosphogluconate dehydrogenase: gndA, gnd.
(4) D-Ribulose 5-phosphate <=> D-Xylulose 5-phosphate (R01529, EC 5.1.3.1). Catalysed by ribulose-phosphate 3-epimerase: rpe (QI003_08495), rpe (QI003_11920).
(5) From the product of step 3: D-Ribulose 5-phosphate <=> D-Ribose 5-phosphate. D-Ribose 5-phosphate <=> D-Ribulose 5-phosphate (R01056, EC 5.3.1.6). Catalysed by ribose 5-phosphate isomerase B: rpiB (QI003_21955).
(6) D-Ribose 5-phosphate + D-Xylulose 5-phosphate <=> Sedoheptulose 7-phosphate + D-Glyceraldehyde 3-phosphate. Sedoheptulose 7-phosphate + D-Glyceraldehyde 3-phosphate <=> D-Ribose 5-phosphate + D-Xylulose 5-phosphate (R01641, EC 2.2.1.1). Catalysed by transketolase: tkt (QI003_09680), tkt (QI003_13105), QI003_16575, QI003_16580.
(7) Sedoheptulose 7-phosphate + D-Glyceraldehyde 3-phosphate <=> D-Erythrose 4-phosphate + D-Fructose 6-phosphate (R08575, EC 2.2.1.2). Catalysed by transaldolase: fsa (QI003_22055).
(8) D-Erythrose 4-phosphate + D-Xylulose 5-phosphate <=> D-Fructose 6-phosphate + D-Glyceraldehyde 3-phosphate. D-Fructose 6-phosphate + D-Glyceraldehyde 3-phosphate <=> D-Erythrose 4-phosphate + D-Xylulose 5-phosphate (R01067, EC 2.2.1.1). Catalysed by transketolase: tkt, QI003_16575, QI003_16580.
(9) D-Fructose 6-phosphate <=> alpha-D-Glucose 6-phosphate. alpha-D-Glucose 6-phosphate <=> D-Fructose 6-phosphate (R13199, EC 5.3.1.9). Catalysed by glucose-6-phosphate isomerase: pgi (QI003_19035).
(10) alpha-D-Glucose 6-phosphate <=> beta-D-Glucose 6-phosphate (R02739, EC 5.3.1.9). Catalysed by glucose-6-phosphate isomerase: pgi.

[Citrate cycle (TCA cycle, Krebs cycle) (module M00009, complete in this genome)]
(1) Acetyl-CoA + Oxaloacetate <=> Citrate. Citrate + CoA <=> Acetyl-CoA + H2O + Oxaloacetate (R00351, EC 2.3.3.1, 2.3.3.5). Catalysed by citrate synthase: citA (QI003_05165), mmgD (QI003_15445), citZ (QI003_17760).
(2) Citrate <=> Isocitrate. Citrate <=> cis-Aconitate + H2O (R01325, EC 4.2.1.3). Catalysed by aconitate hydratase: acnA (QI003_09735), acnA (QI003_13160). Then: Isocitrate <=> cis-Aconitate + H2O (R01900, EC 4.2.1.3). Catalysed by aconitate hydratase: acnA. Alternatively: Citrate <=> Isocitrate (R01324, EC 4.2.1.3). Catalysed by aconitate hydratase: acnA.
(3) Isocitrate <=> 2-Oxoglutarate. Isocitrate + NADP+ <=> Oxalosuccinate + NADPH + H+ (R01899, EC 1.1.1.42). Catalysed by isocitrate dehydrogenase: icd (QI003_17755). Then: Oxalosuccinate <=> 2-Oxoglutarate + CO2 (R00268, EC 1.1.1.42). Catalysed by isocitrate dehydrogenase: icd. Alternatively: Isocitrate + NADP+ <=> 2-Oxoglutarate + CO2 + NADPH + H+ (R00267, EC 1.1.1.42). Catalysed by isocitrate dehydrogenase: icd.
(4) 2-Oxoglutarate + Enzyme N6-(lipoyl)lysine => [Dihydrolipoyllysine-residue succinyltransferase] S-succinyldihydrolipoyllysine. 2-Oxoglutarate + Thiamin diphosphate <=> 3-Carboxy-1-hydroxypropyl-ThPP + CO2 (R00621, EC 1.2.4.2). Catalysed by 2-oxoglutarate dehydrogenase E1 component: sucA (QI003_10480), sucA (QI003_13910). Then: 3-Carboxy-1-hydroxypropyl-ThPP + Enzyme N6-(lipoyl)lysine <=> [Dihydrolipoyllysine-residue succinyltransferase] S-succinyldihydrolipoyllysine + Thiamin diphosphate (R03316, EC 1.2.4.2). Catalysed by 2-oxoglutarate dehydrogenase E1 component: sucA. Alternatively: 2-Oxoglutarate + Enzyme N6-(lipoyl)lysine <=> [Dihydrolipoyllysine-residue succinyltransferase] S-succinyldihydrolipoyllysine + CO2 (R01700, EC 1.2.4.2). Catalysed by 2-oxoglutarate dehydrogenase E1 component: sucA.
(5) [Dihydrolipoyllysine-residue succinyltransferase] S-succinyldihydrolipoyllysine => Succinyl-CoA + Enzyme N6-(dihydrolipoyl)lysine. Succinyl-CoA + Enzyme N6-(dihydrolipoyl)lysine <=> CoA + [Dihydrolipoyllysine-residue succinyltransferase] S-succinyldihydrolipoyllysine (R02570, EC 2.3.1.61). Catalysed by 2-oxoglutarate dehydrogenase E2 component (dihydrolipoamide succinyltransferase): odhB (QI003_10475), odhB (QI003_13905).
(6) Enzyme N6-(dihydrolipoyl)lysine <=> Enzyme N6-(lipoyl)lysine. Enzyme N6-(dihydrolipoyl)lysine + NAD+ <=> Enzyme N6-(lipoyl)lysine + NADH + H+ (R07618, EC 1.8.1.4). Catalysed by dihydrolipoyl dehydrogenase: acoL (QI003_04405), lpdA (QI003_07895), lpdA (QI003_15405).
(7) Succinyl-CoA <=> Succinate. ATP + Succinate + CoA <=> ADP + Orthophosphate + Succinyl-CoA (R00405, EC 6.2.1.5). Catalysed by succinyl-CoA synthetase alpha subunit: sucD (QI003_08650), sucD (QI003_12075); succinyl-CoA synthetase beta subunit: sucC (QI003_08645), sucC (QI003_12070).
(8) Succinate <=> Fumarate. Quinone + Succinate <=> Hydroquinone + Fumarate (R02164, EC 1.3.5.1). Catalysed by succinate dehydrogenase flavoprotein subunit: sdhA (QI003_17400); succinate dehydrogenase iron-sulfur subunit: sdhB (QI003_17395); succinate dehydrogenase cytochrome b subunit: sdhC (QI003_17405).
(9) Fumarate <=> (S)-Malate. (S)-Malate <=> Fumarate + H2O (R01082, EC 4.2.1.2). Catalysed by fumarate hydratase, class II: fumC (QI003_19990).
(10) (S)-Malate <=> Oxaloacetate. (S)-Malate + NAD+ <=> Oxaloacetate + NADH + H+ (R00342, EC 1.1.1.37). Catalysed by malate dehydrogenase: mdh (QI003_17750).

[Valine/isoleucine biosynthesis, pyruvate => valine / 2-oxobutanoate => isoleucine (module M00019, complete in this genome)]
(1) Pyruvate <=> (S)-2-Acetolactate. (S)-2-Acetolactate + CO2 <=> 2 Pyruvate (R00226, EC 2.2.1.6). Catalysed by acetolactate synthase I/II/III large subunit: ilvB (QI003_17330), alsS (QI003_21450); acetolactate synthase I/III small subunit: ilvN (QI003_17325).
(2) (S)-2-Acetolactate <=> 3-Hydroxy-3-methyl-2-oxobutanoic acid (R05071, EC 1.1.1.86). Catalysed by ketol-acid reductoisomerase: ilvC (QI003_17320).
(3) 3-Hydroxy-3-methyl-2-oxobutanoic acid => (R)-2,3-Dihydroxy-3-methylbutanoate. (R)-2,3-Dihydroxy-3-methylbutanoate + NADP+ <=> 3-Hydroxy-3-methyl-2-oxobutanoic acid + NADPH + H+ (R04440, EC 1.1.1.86). Catalysed by ketol-acid reductoisomerase: ilvC.
- Alternative to steps 2-3: (S)-2-Acetolactate => (R)-2,3-Dihydroxy-3-methylbutanoate. (R)-2,3-Dihydroxy-3-methylbutanoate + NADP+ <=> (S)-2-Acetolactate + NADPH + H+ (R04439, EC 1.1.1.86). Catalysed by ketol-acid reductoisomerase: ilvC.
(4) (R)-2,3-Dihydroxy-3-methylbutanoate <=> 3-Methyl-2-oxobutanoic acid. (R)-2,3-Dihydroxy-3-methylbutanoate <=> 3-Methyl-2-oxobutanoic acid + H2O (R04441, EC 4.2.1.9). Catalysed by dihydroxy-acid dehydratase: ilvD (QI003_10825), ilvD (QI003_14255).
(5) 3-Methyl-2-oxobutanoic acid <=> L-Valine. L-Valine + 2-Oxoglutarate <=> 3-Methyl-2-oxobutanoic acid + L-Glutamate (R01214, EC 2.6.1.42). Catalysed by branched-chain amino acid aminotransferase: ilvE (QI003_01415), ilvK (QI003_22800).
(6) New starting compound: 2-Oxobutanoate <=> (S)-2-Aceto-2-hydroxybutanoate. Pyruvate + 2-Oxobutanoate <=> (S)-2-Aceto-2-hydroxybutanoate + CO2 (R08648, EC 2.2.1.6). Catalysed by acetolactate synthase I/II/III large subunit: ilvB, alsS; acetolactate synthase I/III small subunit: ilvN.
(7) (S)-2-Aceto-2-hydroxybutanoate <=> (R)-3-Hydroxy-3-methyl-2-oxopentanoate (R05069, EC 1.1.1.86). Catalysed by ketol-acid reductoisomerase: ilvC.
(8) (R)-3-Hydroxy-3-methyl-2-oxopentanoate => (R)-2,3-Dihydroxy-3-methylpentanoate. (R)-2,3-Dihydroxy-3-methylpentanoate + NADP+ <=> (R)-3-Hydroxy-3-methyl-2-oxopentanoate + NADPH + H+ (R05068, EC 1.1.1.86). Catalysed by ketol-acid reductoisomerase: ilvC.
(9) (R)-2,3-Dihydroxy-3-methylpentanoate <=> (S)-3-Methyl-2-oxopentanoic acid. (R)-2,3-Dihydroxy-3-methylpentanoate <=> (S)-3-Methyl-2-oxopentanoic acid + H2O (R05070, EC 4.2.1.9). Catalysed by dihydroxy-acid dehydratase: ilvD.
(10) (S)-3-Methyl-2-oxopentanoic acid <=> L-Isoleucine. L-Isoleucine + 2-Oxoglutarate <=> (S)-3-Methyl-2-oxopentanoic acid + L-Glutamate (R02199, EC 2.6.1.42). Catalysed by branched-chain amino acid aminotransferase: ilvE, ilvK.

[Methionine salvage pathway (module M00034, complete in this genome)]
(1) L-Methionine <=> S-Adenosyl-L-methionine. Orthophosphate + Diphosphate + S-Adenosyl-L-methionine <=> ATP + L-Methionine + H2O (R00177, EC 2.5.1.6). Catalysed by S-adenosylmethionine synthetase: metK (QI003_18485).
(2) S-Adenosyl-L-methionine <=> S-Adenosylmethioninamine. S-Adenosyl-L-methionine + H+ <=> S-Adenosylmethioninamine + CO2 (R00178, EC 4.1.1.50). Catalysed by S-adenosylmethionine decarboxylase: speD (QI003_17695).
(3) S-Adenosylmethioninamine <=> 5'-Methylthioadenosine. S-Adenosylmethioninamine + Putrescine <=> 5'-Methylthioadenosine + Spermidine (R01920, EC 2.5.1.16). Catalysed by spermidine synthase: speE (QI003_22255).
(4) 5'-Methylthioadenosine <=> 5-Methylthio-D-ribose. 5'-Methylthioadenosine + H2O <=> Adenine + 5-Methylthio-D-ribose (R01401, EC 3.2.2.9). Catalysed by adenosylhomocysteine nucleosidase: mtnN (QI003_16800).
(5) 5-Methylthio-D-ribose <=> S-Methyl-5-thio-D-ribose 1-phosphate. ATP + 5-Methylthio-D-ribose <=> ADP + S-Methyl-5-thio-D-ribose 1-phosphate (R04143, EC 2.7.1.100). Catalysed by 5-methylthioribose kinase: mtnK (QI003_07325).
- Alternative to steps 4-5: 5'-Methylthioadenosine <=> S-Methyl-5-thio-D-ribose 1-phosphate. 5'-Methylthioadenosine + Orthophosphate <=> Adenine + S-Methyl-5-thio-D-ribose 1-phosphate (R01402, EC 2.4.2.28). Catalysed by purine-nucleoside/S-methyl-5'-thioadenosine phosphorylase / adenosine deaminase: pgeF (QI003_08285).
(6) S-Methyl-5-thio-D-ribose 1-phosphate <=> S-Methyl-5-thio-D-ribulose 1-phosphate (R04420, EC 5.3.1.23). Catalysed by methylthioribose-1-phosphate isomerase: mtnA (QI003_07320).
(7) S-Methyl-5-thio-D-ribulose 1-phosphate <=> 2,3-Diketo-5-methylthiopentyl-1-phosphate. S-Methyl-5-thio-D-ribulose 1-phosphate <=> 2,3-Diketo-5-methylthiopentyl-1-phosphate + H2O (R07392, EC 4.2.1.109). Catalysed by methylthioribulose-1-phosphate dehydratase: mtnB (QI003_07350).
(8) 2,3-Diketo-5-methylthiopentyl-1-phosphate <=> 2-Hydroxy-3-keto-5-methylthiopentenyl-1-phosphate (R07393, EC 5.3.2.5). Catalysed by 2,3-diketo-5-methylthiopentyl-1-phosphate enolase: mtnW (QI003_07340).
(9) 2-Hydroxy-3-keto-5-methylthiopentenyl-1-phosphate <=> 1,2-Dihydroxy-5-(methylthio)pent-1-en-3-one. 2-Hydroxy-3-keto-5-methylthiopentenyl-1-phosphate + H2O <=> 1,2-Dihydroxy-5-(methylthio)pent-1-en-3-one + Orthophosphate (R07394, EC 3.1.3.87). Catalysed by 2-hydroxy-3-keto-5-methylthiopentenyl-1-phosphate phosphatase: mtnX (QI003_07345).
(10) 1,2-Dihydroxy-5-(methylthio)pent-1-en-3-one <=> 4-Methylthio-2-oxobutanoic acid. 1,2-Dihydroxy-5-(methylthio)pent-1-en-3-one + Oxygen <=> 4-Methylthio-2-oxobutanoic acid + Formate (R07364, EC 1.13.11.54). Catalysed by 1,2-dihydroxy-3-keto-5-methylthiopentene dioxygenase: mtnD (QI003_07355).
(11) 4-Methylthio-2-oxobutanoic acid => L-Methionine. L-Glutamine + 4-Methylthio-2-oxobutanoic acid <=> 2-Oxoglutaramate + L-Methionine (R12507, EC 2.6.1.117). Catalysed by L-glutamine---4-(methylsulfanyl)-2-oxobutanoate aminotransferase: mtnE (QI003_07335).

[Glycolysis (Embden-Meyerhof pathway), glucose => pyruvate (module M00001, complete in this genome)]
(1) alpha-D-Glucose <=> alpha-D-Glucose 6-phosphate. ATP + alpha-D-Glucose <=> ADP + alpha-D-Glucose 6-phosphate (R01786, EC 2.7.1.2). Catalysed by glucokinase: glcK (QI003_15820).
(2) alpha-D-Glucose 6-phosphate <=> D-Fructose 6-phosphate. Reaction R13199 (pgi), as in step 9 of module M00004.
(3) D-Fructose 6-phosphate <=> D-Fructose 1,6-bisphosphate. ATP + D-Fructose 6-phosphate <=> ADP + D-Fructose 1,6-bisphosphate (R00756, EC 2.7.1.11). Catalysed by 6-phosphofructokinase 1: pfkA (QI003_17785).
(4) D-Fructose 1,6-bisphosphate <=> Glycerone phosphate + D-Glyceraldehyde 3-phosphate (R01068, EC 4.1.2.13). Catalysed by fructose-bisphosphate aldolase, class II: fbaA (QI003_22060).
(5) Glycerone phosphate <=> D-Glyceraldehyde 3-phosphate. D-Glyceraldehyde 3-phosphate <=> Glycerone phosphate (R01015, EC 5.3.1.1). Catalysed by triosephosphate isomerase (TIM): tpiA (QI003_20430).
